AGORA2 Staphylococcus aureus M1463: Pentose phosphate pathway
Organism: Staphylococcus aureus M1463
20 reactions and 19 genes.

reaction | equation | compartment | EC | gene rule | PMID
Deoxyribokinase | ATP + 2-deoxy-D-ribose → 2-deoxy-D-ribose 5-phosphate(2-) + ADP + H+ | cytosol | 2.7.1.15 | U9A_RS04295 | -
2-Deoxy-D-ribose-5-phosphate acetaldehyde-lyase | 2-deoxy-D-ribose 5-phosphate(2-) ⇌ Acetaldehyde + Glyceraldehyde 3-phosphate | cytosol | 4.1.2.4 | U9A_RS17165 or U9A_RS13715 | -
Transaldolase | Glyceraldehyde 3-phosphate + Sedoheptulose 7-phosphate ⇌ D-Erythrose 4-phosphate + D-Fructose 6-phosphate | cytosol | 2.2.1.2 | 1158496.3.1472_41.peg | -
Sedoheptulose 1,7-bisphosphate D-glyceraldehyde-3-phosphate-lyase | Sedoheptulose 1,7-bisphosphate ⇌ Dihydroxyacetone phosphate + D-Erythrose 4-phosphate | cytosol | 4.1.2.13 | U9A_RS13655 or U9A_RS16000 | -
Transketolase | D-Erythrose 4-phosphate + D-xylulose 5-phosphate(2-) ⇌ D-Fructose 6-phosphate + Glyceraldehyde 3-phosphate | cytosol | 2.2.1.1 | 1158496.3.1038_42.peg | -
Transketolase | alpha-D-Ribose 5-phosphate + D-xylulose 5-phosphate(2-) ⇌ Glyceraldehyde 3-phosphate + Sedoheptulose 7-phosphate | cytosol | 2.2.1.1 | 1158496.3.1038_42.peg | -
ATPSedoheptulose 7-phosphate 1-phosphotransferase | ATP + Sedoheptulose 7-phosphate → ADP + H+ + Sedoheptulose 1,7-bisphosphate | cytosol | 2.7.1.11 | U9A_RS11175 | -
2-Deoxy-D-Ribose 1-Phosphate 1, 5-Phosphomutase Ec:5.4.2.7 | 2-Deoxy-D-ribose 1-phosphate ⇌ 2-deoxy-D-ribose 5-phosphate(2-) | cytosol | 5.4.2.7 | U9A_RS17170 | -
glucose 6-phosphate dehydrogenase | D-Glucose 6-phosphate + NADP+ → 6-phospho-D-glucono-1,5-lactone + H+ + NADPH | cytosol | - | U9A_RS10240 | -
6-Phosphogluconolactonase | 6-phospho-D-glucono-1,5-lactone + H2O → 6-Phospho-D-gluconate + H+ | cytosol | 3.1.1.31 | 1158496.3.1654_32.peg | -
Phosphogluconate Dehydrogenase | 6-Phospho-D-gluconate + NADP+ → CO2 + NADPH + D-ribulose 5-phosphate(2-) | cytosol | 1.1.1.351, 1.1.1.44 | 1158496.3.1208_18.peg | -
Ribulose 5-Phosphate 3-Epimerase | D-ribulose 5-phosphate(2-) ⇌ D-xylulose 5-phosphate(2-) | cytosol | 5.1.3.1 | U9A_RS08840 | -
Ribose-5-Phosphate Isomerase | alpha-D-Ribose 5-phosphate ⇌ D-ribulose 5-phosphate(2-) | cytosol | 5.3.1.6 | U9A_RS14675 | -
gluconokinase | ATP + D-gluconate → 6-Phospho-D-gluconate + ADP + H+ | cytosol | 2.7.1.12 | U9A_RS15495 | -
Phosphopentomutase | alpha-D-Ribose 1-phosphate ⇌ alpha-D-Ribose 5-phosphate | cytosol | 5.4.2.-, 5.4.2.2, 5.4.2.7 | U9A_RS17170 | -
Phosphoribosylpyrophosphate Synthetase | ATP + alpha-D-Ribose 5-phosphate ⇌ AMP + H+ + 5-Phospho-alpha-D-ribose 1-diphosphate | cytosol | 2.7.6.1 | U9A_RS05315 | -
Ribokinase | ATP + D-ribose → ADP + H+ + alpha-D-Ribose 5-phosphate | cytosol | 2.7.1.15 | U9A_RS04295 | -
D-Ribulokinase | ATP + D-ribulose → ADP + H+ + D-ribulose 5-phosphate(2-) | cytosol | 2.7.1.47 | U9A_RS05775 | -
L-ribulokinase (L-ribulose) | ATP + L-Ribulose → ADP + H+ + L-Ribulose 5-phosphate | cytosol | 2.7.1.16 | U9A_RS05775 | -
Xylitol Dehydrogenase (D-Xyulose-Forming) | NAD+ + xylitol ⇌ H+ + NADH + D-xylulose | cytosol | 1.1.1.9 | U9A_RS04235 or U9A_RS04215 | -

Genes: U9A_RS04295, U9A_RS17165, U9A_RS13715, U9A_RS13655, U9A_RS16000, U9A_RS10240, 1158496.3.1208_18.peg, U9A_RS15495, U9A_RS11175, 1158496.3.1654_32.peg, U9A_RS17170, U9A_RS05315, U9A_RS05775, U9A_RS08840, U9A_RS14675, 1158496.3.1472_41.peg, 1158496.3.1038_42.peg, U9A_RS04235, U9A_RS04215